AGORA2 Staphylococcus aureus VH221: Butanoate metabolism
Organism: Staphylococcus aureus VH221
5 reactions and 5 genes.

- (S)-2-Acetolactate + H+ → (R)-Acetoin + CO2 in the cytosol. acetolactate decarboxylase (EC 4.1.1.5), encoded by G351_RS0102470 or G351_RS0113465.
- (R)-Acetoin + CoA + NAD+ ⇌ Acetaldehyde + Acetyl-CoA + H+ + NADH in the cytosol. acetoin dehydrogenase complex (EC 2.3.1.190), no gene assigned.
- R R 2 3 Butanediol + NAD+ ⇌ (R)-Acetoin + H+ + NADH in the cytosol. R R butanediol dehydrogenase (EC 1.1.1.4), encoded by G351_RS0112140.
- crotonoyl-CoA(4-) + H+ + NADH ⇌ Butanoyl-CoA + NAD+ in the cytosol. acyl-CoA dehydrogenase (butanoyl-CoA) (EC 1.3.8.1), encoded by G351_RS0102085 or G351_RS0103890.
- H+ + trans-Hex-2-enoyl-CoA + NADH ⇌ Hexanoyl-CoA (n-C6:0CoA) + NAD+ in the cytosol. acyl-CoA dehydrogenase (hexanoyl-CoA) (EC 1.3.8.1), encoded by G351_RS0103890 or G351_RS0102085.

Genes: G351_RS0102470, G351_RS0113465, G351_RS0102085, G351_RS0103890, G351_RS0112140